2-Acyl-sn-glycero-3-phosphoglycerol (N-C16:0) metabolism (SMP0692906)

Organism: Alistipes indistinctus YIT 12060
Category: Metabolite Pathway / Metabolic
Propagated by homology from SMP0653536

Summary
The metabolism of 1-Acyl-sn-glycero-3-phosphoethanolamine compounds represents a tightly coordinated sequence of biosynthetic and degradative processes that connect lipid metabolism with central carbon pathways such as glycolysis. The pathway typically begins with the formation of glycerol 3-phosphate, generated through the NADPH-dependent reduction of dihydroxyacetone phosphate (DHAP) by glycerol-3-phosphate dehydrogenase, linking the lipid pathway to glycolytic intermediates. This glycerol 3-phosphate then serves as a foundational scaffold for phospholipid biosynthesis. In the first acylation step, glycerol-3-phosphate acyltransferase transfers an acyl group from a corresponding acyl-CoA (such as lauroyl-, myristoyl-, or palmitoyl-CoA) to the sn-1 position, producing a lysophosphatidic acid (LysoPA) species. A second acyl chain, typically unsaturated, is added at the sn-2 position by 1-acylglycerol-3-phosphate O-acyltransferase, forming a fully acylated phosphatidic acid (PA). This PA is then activated by CDP-diglyceride synthetase using cytidine triphosphate (CTP) to yield CDP-diacylglycerol (CDP-DG), a key intermediate in the biosynthesis of phospholipids. Through the action of phosphatidylserine synthase, L-serine is incorporated to form phosphatidylserine (PS), which is subsequently decarboxylated by phosphatidylserine decarboxylase to produce phosphatidylethanolamine (PE). This PE can then undergo N-acylation of its ethanolamine headgroup, catalyzed by phospholipase A1, which transfers an additional acyl group (often saturated) from an acyl-CoA to form 1-Acyl-sn-glycero-3-phosphoethanolamine (N-acyl-PE). At this point, the N-acyl-PE molecule may function as a membrane-associated signaling or structural lipid. However, it can also be routed back into central metabolism. Glycerophosphoryl diester phosphodiesterase hydrolyzes the compound to yield 1-acyl-sn-glycerol 3-phosphate, ethanolamine, and a proton. The liberated ethanolamine is further catabolized by ethanolamine ammonia-lyase, which converts it into acetaldehyde and ammonia. Acetaldehyde is then oxidized by acetaldehyde dehydrogenase in the presence of NAD⁺ and Coenzyme A to form acetyl-CoA, a core metabolic intermediate that feeds directly into the TCA cycle or glycolysis via the acetyl-CoA.